Glycolate, glyoxylate interconversions in Thermus thermophilus HB8
Subsystem of Thermus_thermophilus_HB8_SEED_model (yw595/SEED), a genome-scale metabolic model of Thermus thermophilus HB8. It holds 4 reactions and 1 gene.

- NAD + Glycerate <=> NADH + H+ + Hydroxypyruvate in the cytosol. D-Glycerate:NADP+ 2-oxidoreductase (EC 1.1.1.26), encoded by peg.816.
- NADP + Glycerate <=> NADPH + H+ + Hydroxypyruvate in the cytosol. D-Glycerate:NADP+ 2-oxidoreductase (EC 1.1.1.79), encoded by peg.816.
- NAD + Glycolate <=> NADH + Glyoxalate + H+ in the cytosol. Glycolate:NAD+ oxidoreductase (EC 1.1.1.26), encoded by peg.816.
- NADP + Glycolate <=> NADPH + Glyoxalate + H+ in the cytosol. Glycolate:NADP+ oxidoreductase (EC 1.1.1.79), encoded by peg.816.